AGORA2 Escherichia coli O5 K4 L H4 str ATCC 23502: Transport, periplasmatic (part 1 of 6)
Organism: Escherichia coli O5 K4 L H4 str ATCC 23502
1132 reactions.

1. 1,5-Diaminopentane diffusion extracellular to periplasm (15DAPtex)
   1,5-Diaminopentane [extracellular space] <=> 1,5-Diaminopentane [periplasm]

2. Lysine/Cadaverine antiporter, periplasmatic (CADVtpp)
   1,5-Diaminopentane [cytosol] + H+ [periplasm] + L-lysine [periplasm] <=> 1,5-Diaminopentane [periplasm] + H+ [cytosol] + L-lysine [cytosol]

3. L-lysine reversible transport via proton symport, periplasmatic (LYSt2rpp)
   H+ [periplasm] + L-lysine [periplasm] <=> H+ [cytosol] + L-lysine [cytosol]

4. L-lysine transport out via proton antiport (cytoplasm to extracellular), periplasmatic (LYSt3pp)
   H+ [periplasm] + L-lysine [cytosol] => H+ [cytosol] + L-lysine [periplasm]

5. L-lysine diffusion extracellular to periplasm (LYS_Ltex)
   L-lysine [extracellular space] <=> L-lysine [periplasm]

6. 1,5-Diaminopentane (cadaverine) export, periplasmatic (15DAPtpp)
   1,5-Diaminopentane [cytosol] => 1,5-Diaminopentane [periplasm]

7. 1-hydroxy S-ibuprofen-glucuronide diffusion extracellular to periplasm (1HIBUPGLU_Stex)
   1-hydroxy S-ibuprofen-glucuronide [extracellular space] <=> 1-hydroxy S-ibuprofen-glucuronide [periplasm]

8. Glucuronate transport in via proton symport (in),1-hydroxy S-ibuprofen-glucuronide, periplasmatic (1HIBUPGLU_St2pp)
   1-hydroxy S-ibuprofen-glucuronide [periplasm] + H+ [periplasm] => 1-hydroxy S-ibuprofen-glucuronide [cytosol] + H+ [cytosol]

9. beta-glucuronidase reaction product export,1-hydroxy S-ibuprofen, periplasmatic (1HIBUP_Stepp)
   1-hydroxy S-ibuprofen [cytosol] => 1-hydroxy S-ibuprofen [periplasm]

10. 1-hydroxy S-ibuprofen diffusion extracellular to periplasm (1HIBUP_Stex)
   1-hydroxy S-ibuprofen [extracellular space] <=> 1-hydroxy S-ibuprofen [periplasm]

11. 1-OH-midazolam-glucuronide diffusion extracellular to periplasm (1HMDGLUCtex)
   1-OH-midazolam-glucuronide [extracellular space] <=> 1-OH-midazolam-glucuronide [periplasm]

12. Glucuronate transport in via proton symport 1-OH-midazolam-glucuronide, periplasmatic (1HMDGLUCt2pp)
   1-OH-midazolam-glucuronide [periplasm] + H+ [periplasm] => 1-OH-midazolam-glucuronide [cytosol] + H+ [cytosol]

13. beta-glucuronidase reaction product export 1-OH-midazolam, periplasmatic (1OHMDZtepp)
   1-OH-midazolam [cytosol] => 1-OH-midazolam [periplasm]

14. 1-OH-midazolam diffusion extracellular to periplasm (1OHMDZtex)
   1-OH-midazolam [extracellular space] <=> 1-OH-midazolam [periplasm]

15. 2-Dehydro-3-deoxy-D-gluconate diffusion extracellular to periplasm (2DDGLCNtex)
   2-Dehydro-3-deoxy-D-gluconate [extracellular space] <=> 2-Dehydro-3-deoxy-D-gluconate [periplasm]

16. 2-dehydro-3-deoxy-D-gluconate transport via proton symport, reversible, periplasmatic (DDGLCNt2rpp)
   2-Dehydro-3-deoxy-D-gluconate [periplasm] + H+ [periplasm] <=> 2-Dehydro-3-deoxy-D-gluconate [cytosol] + H+ [cytosol]

17. 2-Demethylmenaquinone 8 diffusion extracellular to periplasm (2DMMQ8tex)
   2-Demethylmenaquinone 8 [extracellular space] <=> 2-Demethylmenaquinone 8 [periplasm]

18. 2-Demethylmenaquinone 8 uptake via ABC transporter, periplasmatic (2DMMQ8abcpp)
   2-Demethylmenaquinone 8 [periplasm] + ATP [cytosol] + H2O [cytosol] => 2-Demethylmenaquinone 8 [cytosol] + ADP [cytosol] + H+ [cytosol] + phosphate [cytosol]

19. 2-hydroxy-atorvastatin-acyl-glucuronide diffusion extracellular to periplasm (2HATVACIDGLUCtex)
   2-hydroxy-atorvastatin-acyl-glucuronide [extracellular space] <=> 2-hydroxy-atorvastatin-acyl-glucuronide [periplasm]

20. Glucuronate transport in via proton symport 2-hydroxy-atorvastatin-acyl-glucuronide, periplasmatic (2HATVACIDGLUCt2pp)
   2-hydroxy-atorvastatin-acyl-glucuronide [periplasm] + H+ [periplasm] => 2-hydroxy-atorvastatin-acyl-glucuronide [cytosol] + H+ [cytosol]

21. beta-glucuronidase reaction product export 2-hydroxy-atorvastatin-acid / ortho-hydroxy-atorvastatin acid, periplasmatic (2HATVACIDtepp)
   2-hydroxy-atorvastatin-acid / ortho-hydroxy-atorvastatin acid [cytosol] => 2-hydroxy-atorvastatin-acid / ortho-hydroxy-atorvastatin acid [periplasm]

22. 2-hydroxy-atorvastatin-acid / ortho-hydroxy-atorvastatin acid diffusion extracellular to periplasm (2HATVACIDtex)
   2-hydroxy-atorvastatin-acid / ortho-hydroxy-atorvastatin acid [extracellular space] <=> 2-hydroxy-atorvastatin-acid / ortho-hydroxy-atorvastatin acid [periplasm]

23. 2-hydroxy-atorvastatin-lactone-glucuronide diffusion extracellular to periplasm (2HATVLACGLUCtex)
   2-hydroxy-atorvastatin-lactone-glucuronide [extracellular space] <=> 2-hydroxy-atorvastatin-lactone-glucuronide [periplasm]

24. Glucuronate transport in via proton symport 2-hydroxy-atorvastatin-lactone-glucuronide, periplasmatic (2HATVLACGLUCt2pp)
   2-hydroxy-atorvastatin-lactone-glucuronide [periplasm] + H+ [periplasm] => 2-hydroxy-atorvastatin-lactone-glucuronide [cytosol] + H+ [cytosol]

25. beta-glucuronidase reaction product export 2-hydroxy-atorvastatin-lactone / ortho-hydroxy-atorvastatin lactone, periplasmatic (2HATVLACtepp)
   2-hydroxy-atorvastatin-lactone / ortho-hydroxy-atorvastatin lactone [cytosol] => 2-hydroxy-atorvastatin-lactone / ortho-hydroxy-atorvastatin lactone [periplasm]

26. 2-hydroxy-atorvastatin-lactone / ortho-hydroxy-atorvastatin lactone diffusion extracellular to periplasm (2HATVLACtex)
   2-hydroxy-atorvastatin-lactone / ortho-hydroxy-atorvastatin lactone [extracellular space] <=> 2-hydroxy-atorvastatin-lactone / ortho-hydroxy-atorvastatin lactone [periplasm]

27. 2-hydroxy S-ibuprofen-glucuronide diffusion extracellular to periplasm (2HIBUPGLU_Stex)
   2-hydroxy S-ibuprofen-glucuronide [extracellular space] <=> 2-hydroxy S-ibuprofen-glucuronide [periplasm]

28. Glucuronate transport in via proton symport (in),2-hydroxy S-ibuprofen-glucuronide, periplasmatic (2HIBUPGLU_St2pp)
   2-hydroxy S-ibuprofen-glucuronide [periplasm] + H+ [periplasm] => 2-hydroxy S-ibuprofen-glucuronide [cytosol] + H+ [cytosol]

29. beta-glucuronidase reaction product export,2-hydroxy-S-ibuprofen, periplasmatic (2HIBUP_Stepp)
   2-hydroxy-S-ibuprofen [cytosol] => 2-hydroxy-S-ibuprofen [periplasm]

30. 2-hydroxy-S-ibuprofen diffusion extracellular to periplasm (2HIBUP_Stex)
   2-hydroxy-S-ibuprofen [extracellular space] <=> 2-hydroxy-S-ibuprofen [periplasm]

31. 2-Hydroxyphenylacetate diffusion extracellular to periplasm (2HYOXPLACtex)
   2-Hydroxyphenylacetate [extracellular space] <=> 2-Hydroxyphenylacetate [periplasm]

32. 2-Hydroxyphenylacetate transport in via proton symport reversible, periplasmatic (2HYOXPLACt2rpp)
   2-Hydroxyphenylacetate [periplasm] + H+ [periplasm] <=> 2-Hydroxyphenylacetate [cytosol] + H+ [cytosol]

33. 2-Oxobutanoate diffusion extracellular to periplasm (2OBUTtex)
   2-Oxobutanoate [extracellular space] <=> 2-Oxobutanoate [periplasm]

34. 2-Oxobutanoate transport via proton symport, reversible, periplasmatic (2OBUTt2rpp)
   2-Oxobutanoate [periplasm] + H+ [periplasm] <=> 2-Oxobutanoate [cytosol] + H+ [cytosol]

35. 2-Hydroxy Carbamazepine Glucuronide diffusion extracellular to periplasm (2OH_CBZ_GLCtex)
   2-Hydroxy Carbamazepine Glucuronide [extracellular space] <=> 2-Hydroxy Carbamazepine Glucuronide [periplasm]

36. Glucuronate transport in via proton symport 2-Hydroxy Carbamazepine Glucuronide, periplasmatic (2OH_CBZ_GLCt2pp)
   2-Hydroxy Carbamazepine Glucuronide [periplasm] + H+ [periplasm] => 2-Hydroxy Carbamazepine Glucuronide [cytosol] + H+ [cytosol]

37. beta-glucuronidase reaction product export 2-Hydroxycarbamazepine, periplasmatic (2OH_CBZtepp)
   2-Hydroxycarbamazepine [cytosol] => 2-Hydroxycarbamazepine [periplasm]

38. 2-Hydroxycarbamazepine diffusion extracellular to periplasm (2OH_CBZtex)
   2-Hydroxycarbamazepine [extracellular space] <=> 2-Hydroxycarbamazepine [periplasm]

39. 2-Hydroxymetronidazole Glucuronide diffusion extracellular to periplasm (2OH_MTZ_GLCtex)
   2-Hydroxymetronidazole Glucuronide [extracellular space] <=> 2-Hydroxymetronidazole Glucuronide [periplasm]

40. Glucuronate transport in via proton symport 2-Hydroxymetronidazole Glucuronide, periplasmatic (2OH_MTZ_GLCt2pp)
   2-Hydroxymetronidazole Glucuronide [periplasm] + H+ [periplasm] => 2-Hydroxymetronidazole Glucuronide [cytosol] + H+ [cytosol]

41. beta-glucuronidase reaction product export 2-Hydroxymetronidazole, periplasmatic (2OH_MTZtepp)
   2-Hydroxymetronidazole [cytosol] => 2-Hydroxymetronidazole [periplasm]

42. 2-Hydroxymetronidazole diffusion extracellular to periplasm (2OH_MTZtex)
   2-Hydroxymetronidazole [extracellular space] <=> 2-Hydroxymetronidazole [periplasm]

43. L-dopa diffusion extracellular to periplasm (34DHPHEtex)
   L-dopa [extracellular space] <=> L-dopa [periplasm]

44. L-Dopa/Dopamine antiport, periplasmatic (DOPA34DHPHEtpp)
   L-dopa [periplasm] + Dopamine [cytosol] <=> L-dopa [cytosol] + Dopamine [periplasm]

45. Dopamine diffusion extracellular to periplasm (DOPAtex)
   Dopamine [extracellular space] <=> Dopamine [periplasm]

46. 3-hydroxy S-ibuprofen-glucuronide diffusion extracellular to periplasm (3HIBUPGLU_Stex)
   3-hydroxy S-ibuprofen-glucuronide [extracellular space] <=> 3-hydroxy S-ibuprofen-glucuronide [periplasm]

47. Glucuronate transport in via proton symport (in),3-hydroxy S-ibuprofen-glucuronide, periplasmatic (3HIBUPGLU_St2pp)
   3-hydroxy S-ibuprofen-glucuronide [periplasm] + H+ [periplasm] => 3-hydroxy S-ibuprofen-glucuronide [cytosol] + H+ [cytosol]

48. beta-glucuronidase reaction product export,3-hydroxy S-ibuprofen, periplasmatic (3HIBUP_Stepp)
   3-hydroxy S-ibuprofen [cytosol] => 3-hydroxy S-ibuprofen [periplasm]

49. 3-hydroxy S-ibuprofen diffusion extracellular to periplasm (3HIBUP_Stex)
   3-hydroxy S-ibuprofen [extracellular space] <=> 3-hydroxy S-ibuprofen [periplasm]

50. beta-glucuronidase reaction product export 3-methoxy-acetaminophen, periplasmatic (3MEACMPtepp)
   3-methoxy-acetaminophen [cytosol] => 3-methoxy-acetaminophen [periplasm]

51. 3-methoxy-acetaminophen diffusion extracellular to periplasm (3MEACMPtex)
   3-methoxy-acetaminophen [extracellular space] <=> 3-methoxy-acetaminophen [periplasm]

52. 3-Hydroxy Carbamazepine Glucuronide diffusion extracellular to periplasm (3OH_CBZ_GLCtex)
   3-Hydroxy Carbamazepine Glucuronide [extracellular space] <=> 3-Hydroxy Carbamazepine Glucuronide [periplasm]

53. Glucuronate transport in via proton symport 3-Hydroxy Carbamazepine Glucuronide, periplasmatic (3OH_CBZ_GLCt2pp)
   3-Hydroxy Carbamazepine Glucuronide [periplasm] + H+ [periplasm] => 3-Hydroxy Carbamazepine Glucuronide [cytosol] + H+ [cytosol]

54. beta-glucuronidase reaction product export 3-Hydroxycarbamazepine, periplasmatic (3OH_CBZtepp)
   3-Hydroxycarbamazepine [cytosol] => 3-Hydroxycarbamazepine [periplasm]

55. 3-Hydroxycarbamazepine diffusion extracellular to periplasm (3OH_CBZtex)
   3-Hydroxycarbamazepine [extracellular space] <=> 3-Hydroxycarbamazepine [periplasm]

56. 3-Hydroxydesloratadine Glucuronide diffusion extracellular to periplasm (3OH_DLOR_GLCtex)
   3-Hydroxydesloratadine Glucuronide [extracellular space] <=> 3-Hydroxydesloratadine Glucuronide [periplasm]

57. Glucuronate transport in via proton symport 3-Hydroxydesloratadine Glucuronide, periplasmatic (3OH_DLOR_GLCt2pp)
   3-Hydroxydesloratadine Glucuronide [periplasm] + H+ [periplasm] => 3-Hydroxydesloratadine Glucuronide [cytosol] + H+ [cytosol]

58. beta-glucuronidase reaction product export 3-Hydroxydesloratadine, periplasmatic (3OH_DLORtepp)
   3-Hydroxydesloratadine [cytosol] => 3-Hydroxydesloratadine [periplasm]

59. 3-Hydroxydesloratadine diffusion extracellular to periplasm (3OH_DLORtex)
   3-Hydroxydesloratadine [extracellular space] <=> 3-Hydroxydesloratadine [periplasm]

60. 3-Hydroxy N-Desethylamiodarone Glucuronide (3-Hydroxy_MDEA_Glc) (M15) diffusion extracellular to periplasm (3OH_MDEA_GLCtex)
   3-Hydroxy N-Desethylamiodarone Glucuronide (3-Hydroxy_MDEA_Glc) (M15) [extracellular space] <=> 3-Hydroxy N-Desethylamiodarone Glucuronide (3-Hydroxy_MDEA_Glc) (M15) [periplasm]

61. Glucuronate transport in via proton symport 3-Hydroxy N-Desethylamiodarone Glucuronide (3-Hydroxy_MDEA_Glc) (M15), periplasmatic (3OH_MDEA_GLCt2pp)
   3-Hydroxy N-Desethylamiodarone Glucuronide (3-Hydroxy_MDEA_Glc) (M15) [periplasm] + H+ [periplasm] => 3-Hydroxy N-Desethylamiodarone Glucuronide (3-Hydroxy_MDEA_Glc) (M15) [cytosol] + H+ [cytosol]

62. beta-glucuronidase reaction product export 3-Hydroxy N-Desethylamiodarone (3-Hydroxy_MDEA) (M8), periplasmatic (3OH_MDEAtepp)
   3-Hydroxy N-Desethylamiodarone (3-Hydroxy_MDEA) (M8) [cytosol] => 3-Hydroxy N-Desethylamiodarone (3-Hydroxy_MDEA) (M8) [periplasm]

63. 3-Hydroxy N-Desethylamiodarone (3-Hydroxy_MDEA) (M8) diffusion extracellular to periplasm (3OH_MDEAtex)
   3-Hydroxy N-Desethylamiodarone (3-Hydroxy_MDEA) (M8) [extracellular space] <=> 3-Hydroxy N-Desethylamiodarone (3-Hydroxy_MDEA) (M8) [periplasm]

64. 3-Hydroxymorphinan O-Glucuronide diffusion extracellular to periplasm (3OH_MXN_GLCtex)
   3-Hydroxymorphinan O-Glucuronide [extracellular space] <=> 3-Hydroxymorphinan O-Glucuronide [periplasm]

65. Glucuronate transport in via proton symport 3-Hydroxymorphinan O-Glucuronide, periplasmatic (3OH_MXN_GLCt2pp)
   3-Hydroxymorphinan O-Glucuronide [periplasm] + H+ [periplasm] => 3-Hydroxymorphinan O-Glucuronide [cytosol] + H+ [cytosol]

66. beta-glucuronidase reaction product export 3-Hydroxymorphinan, periplasmatic (3OH_MXNtepp)
   3-Hydroxymorphinan [cytosol] => 3-Hydroxymorphinan [periplasm]

67. 3-Hydroxymorphinan diffusion extracellular to periplasm (3OH_MXNtex)
   3-Hydroxymorphinan [extracellular space] <=> 3-Hydroxymorphinan [periplasm]

68. 4-Aminobutanoate diffusion extracellular to periplasm (4ABUTtex)
   4-Aminobutanoate [extracellular space] <=> 4-Aminobutanoate [periplasm]

69. 4-aminobutyrate reversible transport in via proton symport, irreversible, periplasmatic (ABUTt2pp)
   4-Aminobutanoate [periplasm] + H+ [periplasm] => 4-Aminobutanoate [cytosol] + H+ [cytosol]

70. 4-aminobutyrate/glutamate antiport, periplasmatic (GLUABUTt7pp)
   4-Aminobutanoate [cytosol] + L-glutamate [periplasm] <=> 4-Aminobutanoate [periplasm] + L-glutamate [cytosol]

71. 4-Aminobenzoate diffusion extracellular to periplasm (4ABZtex)
   4-Aminobenzoate [extracellular space] <=> 4-Aminobenzoate [periplasm]

72. 4-aminobenzoic acid transport via proton symport, periplasmatic (4ABZt2pp)
   4-Aminobenzoate [periplasm] + H+ [periplasm] => 4-Aminobenzoate [cytosol] + H+ [cytosol]

73. 4-Dehydroxytempol 1-O-Glucuronide diffusion extracellular to periplasm (4DH_TPNO_1GLCtex)
   4-Dehydroxytempol 1-O-Glucuronide [extracellular space] <=> 4-Dehydroxytempol 1-O-Glucuronide [periplasm]

74. Glucuronate transport in via proton symport 4-Dehydroxytempol 1-O-Glucuronide, periplasmatic (4DH_TPNO_1GLCt2pp)
   4-Dehydroxytempol 1-O-Glucuronide [periplasm] + H+ [periplasm] => 4-Dehydroxytempol 1-O-Glucuronide [cytosol] + H+ [cytosol]

75. beta-glucuronidase reaction product export 4-Dehydroxytempol, periplasmatic (4DH_TPNOtepp)
   4-Dehydroxytempol [cytosol] => 4-Dehydroxytempol [periplasm]

76. 4-Dehydroxytempol diffusion extracellular to periplasm (4DH_TPNOtex)
   4-Dehydroxytempol [extracellular space] <=> 4-Dehydroxytempol [periplasm]

77. 4-OH-midazolam-glucuronide diffusion extracellular to periplasm (4HMDGLUCtex)
   4-OH-midazolam-glucuronide [extracellular space] <=> 4-OH-midazolam-glucuronide [periplasm]

78. Glucuronate transport in via proton symport 4-OH-midazolam-glucuronide, periplasmatic (4HMDGLUCt2pp)
   4-OH-midazolam-glucuronide [periplasm] + H+ [periplasm] => 4-OH-midazolam-glucuronide [cytosol] + H+ [cytosol]

79. beta-glucuronidase reaction product export 4-OH-midazolam, periplasmatic (4OHMDZtepp)
   4-OH-midazolam [cytosol] => 4-OH-midazolam [periplasm]

80. 4-OH-midazolam diffusion extracellular to periplasm (4OHMDZtex)
   4-OH-midazolam [extracellular space] <=> 4-OH-midazolam [periplasm]

81. 4-Hydroxydiclofenac Glucuronide diffusion extracellular to periplasm (4OH_DCF_GLCtex)
   4-Hydroxydiclofenac Glucuronide [extracellular space] <=> 4-Hydroxydiclofenac Glucuronide [periplasm]

82. Glucuronate transport in via proton symport 4-Hydroxydiclofenac Glucuronide, periplasmatic (4OH_DCF_GLCt2pp)
   4-Hydroxydiclofenac Glucuronide [periplasm] + H+ [periplasm] => 4-Hydroxydiclofenac Glucuronide [cytosol] + H+ [cytosol]

83. beta-glucuronidase reaction product export 4-Hydroxydiclofenac, periplasmatic (4OH_DCFtepp)
   4-Hydroxydiclofenac [cytosol] => 4-Hydroxydiclofenac [periplasm]

84. 4-Hydroxydiclofenac diffusion extracellular to periplasm (4OH_DCFtex)
   4-Hydroxydiclofenac [extracellular space] <=> 4-Hydroxydiclofenac [periplasm]

85. 4-Hydroxybenzyl Ketoprofen Glucuronide diffusion extracellular to periplasm (4OH_KP_GLCtex)
   4-Hydroxybenzyl Ketoprofen Glucuronide [extracellular space] <=> 4-Hydroxybenzyl Ketoprofen Glucuronide [periplasm]

86. Glucuronate transport in via proton symport 4-Hydroxybenzyl Ketoprofen Glucuronide, periplasmatic (4OH_KP_GLCt2pp)
   4-Hydroxybenzyl Ketoprofen Glucuronide [periplasm] + H+ [periplasm] => 4-Hydroxybenzyl Ketoprofen Glucuronide [cytosol] + H+ [cytosol]

87. beta-glucuronidase reaction product export 4-Hydroxybenzyl Ketoprofen, periplasmatic (4OH_KPtepp)
   4-Hydroxybenzyl Ketoprofen [cytosol] => 4-Hydroxybenzyl Ketoprofen [periplasm]

88. 4-Hydroxybenzyl Ketoprofen diffusion extracellular to periplasm (4OH_KPtex)
   4-Hydroxybenzyl Ketoprofen [extracellular space] <=> 4-Hydroxybenzyl Ketoprofen [periplasm]

89. 4-Hydroxy Levamisole Glucuronide diffusion extracellular to periplasm (4OH_LEVOLE_GLCtex)
   4-Hydroxy Levamisole Glucuronide [extracellular space] <=> 4-Hydroxy Levamisole Glucuronide [periplasm]

90. Glucuronate transport in via proton symport 4-Hydroxy Levamisole Glucuronide, periplasmatic (4OH_LEVOLE_GLCt2pp)
   4-Hydroxy Levamisole Glucuronide [periplasm] + H+ [periplasm] => 4-Hydroxy Levamisole Glucuronide [cytosol] + H+ [cytosol]

91. beta-glucuronidase reaction product export 4-Hydroxy Levamisole (M1), periplasmatic (4OH_LEVOLEtepp)
   4-Hydroxy Levamisole (M1) [cytosol] => 4-Hydroxy Levamisole (M1) [periplasm]

92. 4-Hydroxy Levamisole (M1) diffusion extracellular to periplasm (4OH_LEVOLEtex)
   4-Hydroxy Levamisole (M1) [extracellular space] <=> 4-Hydroxy Levamisole (M1) [periplasm]

93. 4-Hydroxymethamphetamine Glucuronide diffusion extracellular to periplasm (4OH_METH_GLCtex)
   4-Hydroxymethamphetamine Glucuronide [extracellular space] <=> 4-Hydroxymethamphetamine Glucuronide [periplasm]

94. Glucuronate transport in via proton symport 4-Hydroxymethamphetamine Glucuronide, periplasmatic (4OH_METH_GLCt2pp)
   4-Hydroxymethamphetamine Glucuronide [periplasm] + H+ [periplasm] => 4-Hydroxymethamphetamine Glucuronide [cytosol] + H+ [cytosol]

95. beta-glucuronidase reaction product export 4-Hydroxymethamphetamine, periplasmatic (4OH_METHtepp)
   4-Hydroxymethamphetamine [cytosol] => 4-Hydroxymethamphetamine [periplasm]

96. 4-Hydroxymethamphetamine diffusion extracellular to periplasm (4OH_METHtex)
   4-Hydroxymethamphetamine [extracellular space] <=> 4-Hydroxymethamphetamine [periplasm]

97. 4-Hydroxypropranolol Glucuronide diffusion extracellular to periplasm (4OH_PROPL_GLCtex)
   4-Hydroxypropranolol Glucuronide [extracellular space] <=> 4-Hydroxypropranolol Glucuronide [periplasm]

98. Glucuronate transport in via proton symport 4-Hydroxypropranolol Glucuronide, periplasmatic (4OH_PROPL_GLCt2pp)
   4-Hydroxypropranolol Glucuronide [periplasm] + H+ [periplasm] => 4-Hydroxypropranolol Glucuronide [cytosol] + H+ [cytosol]

99. beta-glucuronidase reaction product export 4-Hydroxypropanolol, periplasmatic (4OH_PROPLtepp)
   4-Hydroxypropanolol [cytosol] => 4-Hydroxypropanolol [periplasm]

100. 4-Hydroxypropanolol diffusion extracellular to periplasm (4OH_PROPLtex)
   4-Hydroxypropanolol [extracellular space] <=> 4-Hydroxypropanolol [periplasm]

101. 4-Hydroxy Triazolam Glucuronide diffusion extracellular to periplasm (4OH_TRZ_GLCtex)
   4-Hydroxy Triazolam Glucuronide [extracellular space] <=> 4-Hydroxy Triazolam Glucuronide [periplasm]

102. Glucuronate transport in via proton symport 4-Hydroxy Triazolam Glucuronide, periplasmatic (4OH_TRZ_GLCt2pp)
   4-Hydroxy Triazolam Glucuronide [periplasm] + H+ [periplasm] => 4-Hydroxy Triazolam Glucuronide [cytosol] + H+ [cytosol]

103. beta-glucuronidase reaction product export 4-Hydroxytriazolam, periplasmatic (4OH_TRZtepp)
   4-Hydroxytriazolam [cytosol] => 4-Hydroxytriazolam [periplasm]

104. 4-Hydroxytriazolam diffusion extracellular to periplasm (4OH_TRZtex)
   4-Hydroxytriazolam [extracellular space] <=> 4-Hydroxytriazolam [periplasm]

105. 4-Hydroxyvoriconazole Glucuronide diffusion extracellular to periplasm (4OH_VCZ_GLCtex)
   4-Hydroxyvoriconazole Glucuronide [extracellular space] <=> 4-Hydroxyvoriconazole Glucuronide [periplasm]

106. Glucuronate transport in via proton symport 4-Hydroxyvoriconazole Glucuronide, periplasmatic (4OH_VCZ_GLCt2pp)
   4-Hydroxyvoriconazole Glucuronide [periplasm] + H+ [periplasm] => 4-Hydroxyvoriconazole Glucuronide [cytosol] + H+ [cytosol]

107. beta-glucuronidase reaction product export 4-Hydroxyvoriconazole, periplasmatic (4OH_VCZtepp)
   4-Hydroxyvoriconazole [cytosol] => 4-Hydroxyvoriconazole [periplasm]

108. 4-Hydroxyvoriconazole diffusion extracellular to periplasm (4OH_VCZtex)
   4-Hydroxyvoriconazole [extracellular space] <=> 4-Hydroxyvoriconazole [periplasm]

109. 5-aminosalicylic acid (Mesalamine) diffusion extracellular to periplasm (5ASAtex)
   5-Aminosalicylic Acid (Mesalamine) [extracellular space] <=> 5-Aminosalicylic Acid (Mesalamine) [periplasm]

110. 5-aminosalicylic acid permease, periplasmatic (5ASAppp)
   5-Aminosalicylic Acid (Mesalamine) [periplasm] <=> 5-Aminosalicylic Acid (Mesalamine) [cytosol]

111. 5-Fluorouracil diffusion extracellular to periplasm (5FURAtex)
   5-Fluorouracil [extracellular space] <=> 5-Fluorouracil [periplasm]

112. 5-Fluorouracil transport via Faciliated Diffusion, periplasmatic (5FURAtpp)
   5-Fluorouracil [periplasm] <=> 5-Fluorouracil [cytosol]

113. 5-Methyltetrahydrofolate diffusion extracellular to periplasm (5MTHFtex)
   5-Methyltetrahydrofolate [extracellular space] <=> 5-Methyltetrahydrofolate [periplasm]

114. 5-hydroxy-fluvastatin-glucuronide diffusion extracellular to periplasm (5OHFVSGLUtex)
   5-hydroxy-fluvastatin-glucuronide [extracellular space] <=> 5-hydroxy-fluvastatin-glucuronide [periplasm]

115. Glucuronate transport in via proton symport 5-hydroxy-fluvastatin-glucuronide, periplasmatic (5OHFVSGLUt2pp)
   5-hydroxy-fluvastatin-glucuronide [periplasm] + H+ [periplasm] => 5-hydroxy-fluvastatin-glucuronide [cytosol] + H+ [cytosol]

116. beta-glucuronidase reaction product export 5-hydroxy-fluvastatin, periplasmatic (5OHFVStepp)
   5-hydroxy-fluvastatin [cytosol] => 5-hydroxy-fluvastatin [periplasm]

117. 5-hydroxy-fluvastatin diffusion extracellular to periplasm (5OHFVStex)
   5-hydroxy-fluvastatin [extracellular space] <=> 5-hydroxy-fluvastatin [periplasm]

118. 5-Hydroxy-Sulfapyridine-O-Glucuronide diffusion extracellular to periplasm (5OH_SULFP_GLCtex)
   5-Hydroxy-Sulfapyridine-O-Glucuronide [extracellular space] <=> 5-Hydroxy-Sulfapyridine-O-Glucuronide [periplasm]

119. Glucuronate transport in via proton symport 5-Hydroxy-Sulfapyridine-O-Glucuronide, periplasmatic (5OH_SULFP_GLCt2pp)
   5-Hydroxy-Sulfapyridine-O-Glucuronide [periplasm] + H+ [periplasm] => 5-Hydroxy-Sulfapyridine-O-Glucuronide [cytosol] + H+ [cytosol]

120. beta-glucuronidase reaction product export 5-Hydroxy-Sulfapyridine, periplasmatic (5OH_SULFPtepp)
   5-Hydroxy-Sulfapyridine [cytosol] => 5-Hydroxy-Sulfapyridine [periplasm]

121. 5-Hydroxy-Sulfapyridine diffusion extracellular to periplasm (5OH_SULFPtex)
   5-Hydroxy-Sulfapyridine [extracellular space] <=> 5-Hydroxy-Sulfapyridine [periplasm]

122. 6-beta-OH-gliclazide-glucuronide diffusion extracellular to periplasm (6BHGLZGLCtex)
   6-beta-OH-gliclazide-glucuronide [extracellular space] <=> 6-beta-OH-gliclazide-glucuronide [periplasm]

123. Glucuronate transport in via proton symport 6-beta-OH-gliclazide-glucuronide, periplasmatic (6BHGLZGLCt2pp)
   6-beta-OH-gliclazide-glucuronide [periplasm] + H+ [periplasm] => 6-beta-OH-gliclazide-glucuronide [cytosol] + H+ [cytosol]

124. beta-glucuronidase reaction product export 6-beta-OH-gliclazide, periplasmatic (6BHGLZtepp)
   6-beta-OH-gliclazide [cytosol] => 6-beta-OH-gliclazide [periplasm]

125. 6-beta-OH-gliclazide diffusion extracellular to periplasm (6BHGLZtex)
   6-beta-OH-gliclazide [extracellular space] <=> 6-beta-OH-gliclazide [periplasm]

126. 6-hydroxy-fluvastatin-glucuronide diffusion extracellular to periplasm (6OHFVSGLUtex)
   6-hydroxy-fluvastatin-glucuronide [extracellular space] <=> 6-hydroxy-fluvastatin-glucuronide [periplasm]

127. Glucuronate transport in via proton symport 6-hydroxy-fluvastatin-glucuronide, periplasmatic (6OHFVSGLUt2pp)
   6-hydroxy-fluvastatin-glucuronide [periplasm] + H+ [periplasm] => 6-hydroxy-fluvastatin-glucuronide [cytosol] + H+ [cytosol]

128. beta-glucuronidase reaction product export 6-hydroxy-fluvastatin, periplasmatic (6OHFVStepp)
   6-hydroxy-fluvastatin [cytosol] => 6-hydroxy-fluvastatin [periplasm]

129. 6-hydroxy-fluvastatin diffusion extracellular to periplasm (6OHFVStex)
   6-hydroxy-fluvastatin [extracellular space] <=> 6-hydroxy-fluvastatin [periplasm]

130. 7-Aminoclonazepam diffusion extracellular to periplasm (7A_CZPtex)
   7-Aminoclonazepam [extracellular space] <=> 7-Aminoclonazepam [periplasm]

131. 7-beta-OH-gliclazide-glucuronide diffusion extracellular to periplasm (7BHGLZGLCtex)
   7-beta-OH-gliclazide-glucuronide [extracellular space] <=> 7-beta-OH-gliclazide-glucuronide [periplasm]

132. Glucuronate transport in via proton symport (in),7-beta-OH-gliclazide-glucuronide, periplasmatic (7BHGLZGLCt2pp)
   7-beta-OH-gliclazide-glucuronide [periplasm] + H+ [periplasm] => 7-beta-OH-gliclazide-glucuronide [cytosol] + H+ [cytosol]

133. beta-glucuronidase reaction product export,7-beta-OH-gliclazide, periplasmatic (7BHGLZtepp)
   7-beta-OH-gliclazide [cytosol] => 7-beta-OH-gliclazide [periplasm]

134. 7-beta-OH-gliclazide diffusion extracellular to periplasm (7BHGLZtex)
   7-beta-OH-gliclazide [extracellular space] <=> 7-beta-OH-gliclazide [periplasm]

135. 7-Dehydrochenodeoxycholate diffusion extracellular to periplasm (7DHCDCHOLtex)
   7-Dehydrochenodeoxycholate [extracellular space] <=> 7-Dehydrochenodeoxycholate [periplasm]

136. 3alpha,12alpha-Dihydroxy-7-oxo-5beta-cholanate diffusion extracellular to periplasm (7OCHOLATEtex)
   3alpha,12alpha-Dihydroxy-7-oxo-5beta-cholanate [extracellular space] <=> 3alpha,12alpha-Dihydroxy-7-oxo-5beta-cholanate [periplasm]

137. Bile acid transport, 7-Dehydrocholate, periplasmatic (BIACt4pp)
   3alpha,12alpha-Dihydroxy-7-oxo-5beta-cholanate [periplasm] + H+ [periplasm] <=> 3alpha,12alpha-Dihydroxy-7-oxo-5beta-cholanate [cytosol] + H+ [cytosol]

138. 7-hydroxy-Efavirenz Glucuronide diffusion extracellular to periplasm (7OH_EFV_GLCtex)
   7-hydroxy-Efavirenz Glucuronide [extracellular space] <=> 7-hydroxy-Efavirenz Glucuronide [periplasm]

139. Glucuronate transport in via proton symport 7-hydroxy-Efavirenz Glucuronide, periplasmatic (7OH_EFV_GLCt2pp)
   7-hydroxy-Efavirenz Glucuronide [periplasm] + H+ [periplasm] => 7-hydroxy-Efavirenz Glucuronide [cytosol] + H+ [cytosol]

140. beta-glucuronidase reaction product export 7-hydroxy-Efavirenz, periplasmatic (7OH_EFVtepp)
   7-hydroxy-Efavirenz [cytosol] => 7-hydroxy-Efavirenz [periplasm]

141. 7-hydroxy-Efavirenz diffusion extracellular to periplasm (7OH_EFVtex)
   7-hydroxy-Efavirenz [extracellular space] <=> 7-hydroxy-Efavirenz [periplasm]

142. 8,14-Dihydroxyefavirenz Glucuronide diffusion extracellular to periplasm (814DIOH_EFV_GLCtex)
   8,14-Dihydroxyefavirenz Glucuronide [extracellular space] <=> 8,14-Dihydroxyefavirenz Glucuronide [periplasm]

143. Glucuronate transport in via proton symport 8 14-Dihydroxyefavirenz Glucuronide, periplasmatic (814DIOH_EFV_GLCt2pp)
   8,14-Dihydroxyefavirenz Glucuronide [periplasm] + H+ [periplasm] => 8,14-Dihydroxyefavirenz Glucuronide [cytosol] + H+ [cytosol]

144. beta-glucuronidase reaction product export 8 14-Dihydroxyefavirenz, periplasmatic (814DIOH_EFVtepp)
   8,14-Dihydroxyefavirenz [cytosol] => 8,14-Dihydroxyefavirenz [periplasm]

145. 8,14-Dihydroxyefavirenz diffusion extracellular to periplasm (814DIOH_EFVtex)
   8,14-Dihydroxyefavirenz [extracellular space] <=> 8,14-Dihydroxyefavirenz [periplasm]

146. 8-hydroxy-Efavirenz Glucuronide diffusion extracellular to periplasm (8OH_EFV_GLCtex)
   8-hydroxy-Efavirenz Glucuronide [extracellular space] <=> 8-hydroxy-Efavirenz Glucuronide [periplasm]

147. Glucuronate transport in via proton symport 8-hydroxy-Efavirenz Glucuronide, periplasmatic (8OH_EFV_GLCt2pp)
   8-hydroxy-Efavirenz Glucuronide [periplasm] + H+ [periplasm] => 8-hydroxy-Efavirenz Glucuronide [cytosol] + H+ [cytosol]

148. beta-glucuronidase reaction product export 8-hydroxy-Efavirenz, periplasmatic (8OH_EFVtepp)
   8-hydroxy-Efavirenz [cytosol] => 8-hydroxy-Efavirenz [periplasm]

149. 8-hydroxy-Efavirenz diffusion extracellular to periplasm (8OH_EFVtex)
   8-hydroxy-Efavirenz [extracellular space] <=> 8-hydroxy-Efavirenz [periplasm]

150. N-Acetyl-5-Aminosalicylic Acid permease, periplasmatic (AC5ASAppp)
   N-Acetyl-5-Aminosalicylic Acid [cytosol] <=> N-Acetyl-5-Aminosalicylic Acid [periplasm]

151. N-Acetyl-5-Aminosalicylic Acid diffusion extracellular to periplasm (AC5ASAtex)
   N-Acetyl-5-Aminosalicylic Acid [extracellular space] <=> N-Acetyl-5-Aminosalicylic Acid [periplasm]

152. acetoacetate diffusion extracellular to periplasm (ACACtex)
   Acetoacetate [extracellular space] <=> Acetoacetate [periplasm]

153. Acetoacetate Transport via Proton Symport, periplasmatic (ACACt2pp)
   Acetoacetate [periplasm] + H+ [periplasm] <=> Acetoacetate [cytosol] + H+ [cytosol]

154. acetaldehyde diffusion extracellular to periplasm (ACALDtex)
   Acetaldehyde [extracellular space] <=> Acetaldehyde [periplasm]

155. Acetaldehyde Reversible Transport, periplasmatic (ACALDtpp)
   Acetaldehyde [periplasm] <=> Acetaldehyde [cytosol]

156. N-acetyl-D-glucosamine diffusion extracellular to periplasm (ACGAMtex)
   N-acetyl-D-glucosamine [extracellular space] <=> N-acetyl-D-glucosamine [periplasm]

157. N-Acetyl-D-glucosamine transport via PEP:Pyr PTS, periplasmatic (ACGAptspp)
   N-acetyl-D-glucosamine [periplasm] + Phosphoenolpyruvate [cytosol] => N-acetyl-D-glucosamine 6-phosphate(2-) [cytosol] + Pyruvate [cytosol]

158. N-Acetylisoniazid permease, periplasmatic (ACISNZDppp)
   N-Acetylisoniazid [cytosol] <=> N-Acetylisoniazid [periplasm]

159. N-Acetylisoniazid diffusion extracellular to periplasm (ACISNZDtex)
   N-Acetylisoniazid [extracellular space] <=> N-Acetylisoniazid [periplasm]

160. Acetaminophen glucuronide diffusion extracellular to periplasm (ACMPGLUtex)
   Acetaminophen glucuronide [extracellular space] <=> Acetaminophen glucuronide [periplasm]

161. Glucuronate transport in via proton symport Acetaminophen glucuronide, periplasmatic (ACMPGLUt2pp)
   Acetaminophen glucuronide [periplasm] + H+ [periplasm] => Acetaminophen glucuronide [cytosol] + H+ [cytosol]

162. Acetaminophen Glucuronide diffusion extracellular to periplasm (ACMP_GLCtex)
   Acetaminophen Glucuronide [extracellular space] <=> Acetaminophen Glucuronide [periplasm]

163. Glucuronate transport in via proton symport Acetaminophen Glucuronide, periplasmatic (ACMP_GLCt2pp)
   Acetaminophen Glucuronide [periplasm] + H+ [periplasm] => Acetaminophen Glucuronide [cytosol] + H+ [cytosol]

164. beta-glucuronidase reaction product export Acetaminophen, periplasmatic (ACMPtepp)
   acetaminophen/ paracetamol [cytosol] => acetaminophen/ paracetamol [periplasm]

165. acetaminophen/ paracetamol diffusion extracellular to periplasm (ACMPtex)
   acetaminophen/ paracetamol [extracellular space] <=> acetaminophen/ paracetamol [periplasm]

166. Acetyl 4-Aminobenzoylglycine Glucuronide diffusion extracellular to periplasm (AC_AMN_B_GLY_GLCtex)
   Acetyl 4-Aminobenzoylglycine Glucuronide [extracellular space] <=> Acetyl 4-Aminobenzoylglycine Glucuronide [periplasm]

167. Glucuronate transport in via proton symport Acetyl 4-Aminobenzoylglycine Glucuronide, periplasmatic (AC_AMN_B_GLY_GLCt2pp)
   Acetyl 4-Aminobenzoylglycine Glucuronide [periplasm] + H+ [periplasm] => Acetyl 4-Aminobenzoylglycine Glucuronide [cytosol] + H+ [cytosol]

168. beta-glucuronidase reaction product export Acetyl 4-Aminobenzoylglycine, periplasmatic (AC_AMN_B_GLYtepp)
   Acetyl 4-Aminobenzoylglycine [cytosol] => Acetyl 4-Aminobenzoylglycine [periplasm]

169. Acetyl 4-Aminobenzoylglycine diffusion extracellular to periplasm (AC_AMN_B_GLYtex)
   Acetyl 4-Aminobenzoylglycine [extracellular space] <=> Acetyl 4-Aminobenzoylglycine [periplasm]

170. acetate diffusion extracellular to periplasm (ACtex)
   Acetate [extracellular space] <=> Acetate [periplasm]

171. acetate transporter, periplasmatic (ACtrpp)
   Acetate [periplasm] <=> Acetate [cytosol]

172. Adenosine diffusion extracellular to periplasm (ADNtex)
   Adenosine [extracellular space] <=> Adenosine [periplasm]

173. Adenosine Transport Cnt3, periplasmatic (ADNCNT3tcpp)
   Adenosine [periplasm] + H+ [periplasm] <=> Adenosine [cytosol] + H+ [cytosol]

174. Adenosylcobalamin diffusion extracellular to periplasm (ADOCBLtex)
   Adenosylcobalamin [extracellular space] <=> Adenosylcobalamin [periplasm]